One subsystem of 698954.3 (emmamglass/Gardnerella_Pangenome), a genome-scale metabolic model of Gardnerella vaginalis 6420B: 8 reactions and 7 genes.
The model file names no subsystems; reactions are grouped by the subsystem or pathway that their identifiers have in BiGG, VMH, KEGG or MetaCyc, so a group may be only a fragment of its pathway.
The model names genes by KEGG entries, such as gva:HMPREF0424_1234. These are probably homologs, not this organism's own genes.

reaction | equation | compartment | EC | gene rule | PMID
1.1.1.8-RXN | NAD + Glycerol-3-phosphate <-> NADH + H+ + Glycerone-phosphate | cytosol | 1.1.1.8, 1.1.1.94 | gva:HMPREF0424_1234 | -
Glycerol-3-Phosphate Dehydrogenase (Nad(P)+)-(Nadp) | NADP + Glycerol-3-phosphate <-> NADPH + H+ + Glycerone-phosphate | cytosol | 1.1.1.94 | gva:HMPREF0424_1234 | -
CTP:phosphatidate cytidyltransferase | CTP + 1,2-diacyl-sn-glycerol 3-phosphate <-> PPi + CDP-diacylglycerol | cytosol | 2.7.7.41 | gva:HMPREF0424_0805 | -
CDPdiacylglycerol:sn-glycerol-3-phosphate 3-phosphatidyltransferase | Glycerol-3-phosphate + CDP-diacylglycerol <-> CMP + Phosphatidylglycerophosphate + H+ | cytosol | 2.7.8.5 | gva:HMPREF0424_0840 or gva:HMPREF0424_1023 | -
Cdp-Diacylglycerol:Phosphatidylglycerol 3-Phosphatidyltransferase | CDP-diacylglycerol + Phosphatidylglycerol <-> Cardiolipin + CMP + H+ | cytosol | 2.7.8.- | gva:HMPREF0424_0802 | -
cardiolipin synthase | 2 Phosphatidylglycerol <-> Cardiolipin + Glycerol | cytosol | 2.7.8.- | xph:XppCFBP6546_13635 | -
Phsophatidyl-L-serine carboxy-lyase | ps_BS + H+ <-> Phosphatidylethanolamine + CO2 | cytosol | 4.1.1.65 | tts:Ththe16_1193 | -
2,3-bis-(O-phytanyl)-sn-glycerol 1-phosphate:acceptor oxidoreductase | A + (2S)-2,3-bis{[(3R,7R,11R)-3,7,11,15-tetramethylhexadecyl]oxy}propyl phosphate <-> 2,3-Bis-O-(geranylgeranyl)glycerol 1-phosphate + AH2 | cytosol | 1.3.99.34 | - | -

Subsystem: Glycerophospholipid metabolism